De Novo Triacylglycerol Biosynthesis TG(20:3(5Z,8Z,11Z)/22:5(4Z,7Z,10Z,13Z,16Z)/18:3(6Z,9Z,12Z)) (SMP0136686)

Organism: Mus musculus
Category: Metabolite Pathway / Metabolic

Summary:
A triglyceride (TG, triacylglycerol, TAG, or triacylglyceride) is an ester derived from glycerol and three fatty acids. Triglycerides are the main constituents of body fat in humans and other animals, as well as vegetable fat. They are also present in the blood to enable the bidirectional transference of adipose fat and blood glucose from the liver, and are a major component of human skin oils. (Wikipedia) De novo biosynthesis of triglycerides is also known as the phosphatidic acid pathway, and it is mainly associated with the liver and adipose tissue. All membrane-localized enzymes are coloured dark green in the image. First, dihydroxyacetone phosphate (or glycerone phosphate) from glycolysis is used by the cytosolic enzyme glycerol-3-phosphate dehydrogenase [NAD(+)] to synthesize sn-glycerol 3-phosphate. Second, the mitochondrial outer membrane enzyme glycerol-3-phosphate acyltransferase esterifies an acyl-group to the sn-1 position of sn-glycerol 3-phosphate to form 1-acyl-sn-glycerol 3-phosphate (lysophosphatidic acid or LPA). The next three steps are localized to the endoplasmic reticulum membrane. The enzyme 1-acyl-sn-glycerol-3-phosphate acyltransferase converts LPA into phosphatidic acid (1,2-diacyl-sn-glycerol 3-phosphate) by esterifying an acyl-group to the sn-2 position of the glycerol backbone. Next, magnesium-dependent phosphatidate phosphatase catalyzes the conversion of phosphatidic acid into diacylglycerol. Last, the enzyme diacylglycerol O-acyltransferase synthesizes triacylglycerol from diacylglycerol and a fatty acyl-CoA.

Reactions among these elements:
1. Dihydroxyacetone phosphate + NADH => Glycerol 3-phosphate + NAD; catalysed by Glycerol-3-phosphate dehydrogenase [NAD(+)], cytoplasmic (Gpd1)
2. Meadoyl-CoA + Glycerol 3-phosphate => Coenzyme A + LysoPA(20:3(5Z,8Z,11Z)/0:0); catalysed by Glycerol-3-phosphate acyltransferase (Gpam)
3. LysoPA(20:3(5Z,8Z,11Z)/0:0) + Osbondoyl-CoA => Coenzyme A + PA(20:3(5Z,8Z,11Z)/22:5(4Z,7Z,10Z,13Z,16Z)); catalysed by 1-Acyl-sn-glycerol-3-phosphate acyltransferase (Agpat2)
4. PA(20:3(5Z,8Z,11Z)/22:5(4Z,7Z,10Z,13Z,16Z)) + Water => DG(20:3(5Z,8Z,11Z)/22:5(4Z,7Z,10Z,13Z,16Z)/0:0) + Phosphate; catalysed by Phosphatidate phosphatase (Lpin1)
5. DG(20:3(5Z,8Z,11Z)/22:5(4Z,7Z,10Z,13Z,16Z)/0:0) + γ-Linolenoyl-CoA => TG(20:3(5Z,8Z,11Z)/22:5(4Z,7Z,10Z,13Z,16Z)/18:3(6Z,9Z,12Z)) + Coenzyme A; catalysed by Diacylglycerol O-acyltransferase

Proteins:
Glycerol-3-phosphate dehydrogenase [NAD(+)], cytoplasmic (Gpd1, P13707); Glycerol-3-phosphate dehydrogenase [NAD(+)], cytoplasmic (Gpd1, Q5DTS5); Glycerol-3-phosphate acyltransferase; 1-acyl-sn-glycerol-3-phosphate acyltransferase

Genes in the diagram:
Gpam, Agpat1, Lpin1, Dgat1

Metabolites:
Coenzyme A; DG(20:3(5Z,8Z,11Z)/22:5(4Z,7Z,10Z,13Z,16Z)/0:0); Dihydroxyacetone phosphate; Glycerol 3-phosphate; Hydrogen Ion; LysoPA(20:3(5Z,8Z,11Z)/0:0); Meadoyl-CoA; NAD; NADH; Osbondoyl-CoA; PA(20:3(5Z,8Z,11Z)/22:5(4Z,7Z,10Z,13Z,16Z)); Phosphate; TG(20:3(5Z,8Z,11Z)/22:5(4Z,7Z,10Z,13Z,16Z)/18:3(6Z,9Z,12Z)); Water; γ-Linolenoyl-CoA

References:
PMID 3027100, PMID 3755721, PMID 3015943, PMID 1721057, PMID 16682971, PMID 16141072, PMID 9299423, PMID 14656967, PMID 15367102, PMID 11792863, PMID 11138012, PMID 97